Terpenoid backbone biosynthesis in Pseudoalteromonas luteoviolacea
Subsystem of KBase model GCF_001750165.1, a genome-scale metabolic model of Pseudoalteromonas luteoviolacea. It holds 12 reactions and 8 genes.
The model file names no subsystems; reactions are grouped by the subsystem or pathway that their identifiers have in BiGG, VMH, KEGG or MetaCyc, so a group may be only a fragment of its pathway.

1. dimethyallyl diphosphate:NADP+ oxidoreductase, EC 1.17.1.2
   NADPH + H+ + 1-Hydroxy-2-methyl-2-butenyl 4-diphosphate => H2O + NADP + DMAPP  (cytosol)
   Genes: S4054249_RS15970

2. Dimethylallyl-diphosphate:isopentenyl-diphosphate, EC 2.5.1.1
   Isopentenyldiphosphate + DMAPP => PPi + H+ + Geranyldiphosphate  (cytosol)
   Genes: S4054249_RS03290 and S4054249_RS17915

3. Geranyl-diphosphate:isopentenyl-diphosphate geranyltrans-transferase, EC 2.5.1.10
   Isopentenyldiphosphate + Geranyldiphosphate => PPi + H+ + Farnesyldiphosphate  (cytosol)
   Genes: S4054249_RS03290 and S4054249_RS17915

4. trans,trans-Farnesyl-diphosphate:isopentenyl-diphosphate farnesyltranstransferase, EC 2.5.1.29
   Isopentenyldiphosphate + Farnesyldiphosphate => PPi + H+ + Geranylgeranyl diphosphate  (cytosol)
   Genes: S4054249_RS03290

5. Undecaprenyl diphosphate synthase, EC 2.5.1.31
   8 Isopentenyldiphosphate + Farnesyldiphosphate <=> 8 PPi + 8 H+ + Bactoprenyl diphosphate  (cytosol)
   Genes: S4054249_RS06635

6. 1-Deoxy-D-xylulose-5-phosphate isomeroreductase, EC 1.1.1.267
   NADP + 2-C-methyl-D-erythritol4-phosphate <=> NADPH + H+ + 1-deoxy-D-xylulose5-phosphate  (cytosol)
   Genes: S4054249_RS06645

7. 1-hydroxy-2-methyl-2-(E)-butenyl 4-diphosphate reductase (dmpp), EC 1.17.1.2
   NADH + H+ + 1-Hydroxy-2-methyl-2-butenyl 4-diphosphate => H2O + NAD + DMAPP  (cytosol)
   Genes: S4054249_RS15970

8. isopentenyl-diphosphate:NAD+ oxidoreductase, EC 1.17.1.2
   NADH + H+ + 1-Hydroxy-2-methyl-2-butenyl 4-diphosphate => H2O + NAD + Isopentenyldiphosphate  (cytosol)
   Genes: S4054249_RS15970

9. CTP: 2-C-Methyl-D-erythritol 4-phosphate cytidylyltransferase, EC 2.7.7.60
   CTP + 2-C-methyl-D-erythritol4-phosphate <=> PPi + 4--cytidine5-diphospho-2-C-methyl-D-erythritol  (cytosol)
   Genes: S4054249_RS04445

10. ATP:4-(Cytidine 5'-diphospho)-2-C-methyl-D-erythritol 2-phosphotransferase, EC 2.7.1.148
   ATP + 4--cytidine5-diphospho-2-C-methyl-D-erythritol <=> ADP + H+ + 2-phospho-4--cytidine5-diphospho-2-C-methyl-D-erythritol  (cytosol)
   Genes: S4054249_RS17715

11. 2-Phospho-4-(cytidine 5'-diphospho)-2-C-methyl-D-erythritol CMP-lyase (cyclizing), EC 4.6.1.12
   2-phospho-4--cytidine5-diphospho-2-C-methyl-D-erythritol <=> CMP + 2-C-methyl-D-erythritol2-4-cyclodiphosphate  (cytosol)
   Genes: S4054249_RS04450

12. isopentenyl-diphosphate:NAD(P)+ oxidoreductase, EC 1.17.1.2
   NADPH + H+ + 1-Hydroxy-2-methyl-2-butenyl 4-diphosphate => H2O + NADP + Isopentenyldiphosphate  (cytosol)
   Genes: S4054249_RS15970

Genes: S4054249_RS15970, S4054249_RS03290, S4054249_RS06645, S4054249_RS04450, S4054249_RS17715, S4054249_RS04445, S4054249_RS17915, S4054249_RS06635